A KEGG organism pathway
Organism: Saccharolobus solfataricus SARC-C (Prokaryotes > Archaea > Thermoproteota > Saccharolobus)
Derived from the reference map by orthology, which does not show that the pathway is active here.

Genes
  SULC_1466: transcription initiation factor IIB [K03124]
  SULC_1952: transcription initiation factor IIB family protein [K03124]
  SULC_1958: TATA-box-binding protein [K03120]
  SULC_1284: transcription factor [K03136]
  SULC_1330: ATP-dependent DNA helicase [K10844; EC 5.6.2.3]
  SULC_1575: DEAD/DEAH box helicase [K10844; EC 5.6.2.3]

Name of this pathway: Basal transcription factors - Saccharolobus solfataricus SARC-C
KEGG pathway ssof03022
Class: Genetic Information Processing > Transcription
